AGORA2 Escherichia coli KTE216: Galactose metabolism
Organism: Escherichia coli KTE216
15 reactions and 24 genes.

reaction | equation | compartment | EC | gene rule | PMID
GAL6PI: galactose-6-phosphate isomerase | 6-Phospho-D-galactose ⇌ D-Tagatose 6-phosphate | cytosol | 5.3.1.26 | WP_000151755.1 or A177_RS17065 | -
GLTPD: Galactitol-1-phosphate dehydrogenase | Galactitol 1-phosphate + NAD+ ⇌ H+ + NADH + D-Tagatose 6-phosphate | cytosol | 1.1.1.251 | (WP_000844233.1 or A177_RS06220) or (A177_RS06220 or WP_000844233.1) | -
GALCTND: galactonate dehydratase | D-Galactonate → 2-Dehydro-3-deoxy-D-galactonate + H2O | cytosol | 4.2.1.6 | A177_RS22290 or A177_RS22290 | -
DDGALK: 2-dehydro-3-deoxygalactonokinase | 2-Dehydro-3-deoxy-D-galactonate + ATP → 2-Dehydro-3-deoxy-D-galactonate 6-phosphate + ADP + H+ | cytosol | 2.7.1.58 | A177_RS22280 or A177_RS21510 | -
DDPGALA: 2-dehydro-3-deoxy-6-phosphogalactonate aldolase | 2-Dehydro-3-deoxy-D-galactonate 6-phosphate ⇌ Glyceraldehyde 3-phosphate + Pyruvate | cytosol | 4.1.2.21 | (A177_RS21515 or A177_RS22285) or A177_RS01010 | -
TGBPA: Tagatose-bisphosphate aldolase | D-Tagatose 1,6-biphosphate ⇌ Dihydroxyacetone phosphate + Glyceraldehyde 3-phosphate | cytosol | 4.1.2.40 | A177_RS00645 | -
GTLPOR: galactitol-1-phosphate:NAD+ oxidoreductase | Galactitol 1-phosphate + NAD+ ⇌ L-Tagatose 6-phosphate + NADH | cytosol | - | WP_000844233.1 or A177_RS06220 | -
KLGH: 3-Ketolactose galactohydrolase | 3-Ketolactose + H2O ⇌ 3-Keto-beta-D-galactose + beta D-glucose | cytosol | - | A177_RS15835 | -
LACZ: b-galactosidase | H2O + Lactose → D-Galactose + D-glucose | cytosol | 3.2.1.23 | A177_RS15835 or A177_RS15835 | -
GALK: Galactokinase | ATP + D-Galactose → ADP + D-galactopyranose 1-phosphate + H+ | cytosol | 2.7.1.6 | A177_RS13970 or WP_000053415.1 | -
GALT: Galactose-1-Phosphate Uridylyltransferase | D-galactopyranose 1-phosphate + H+ + UTP ⇌ Diphosphate + UDP-D-galactose(2-) | cytosol | 2.7.7.10, 2.7.7.64 | WP_000191512.1 or A177_RS13965 | -
UDPG4E: UDPglucose 4-Epimerase | UDPglucose ⇌ UDP-D-galactose(2-) | cytosol | 5.1.3.2 | A177_RS13960 or WP_001265440.1 | -
UGLT: UDPglucose-Hexose-1-Phosphate Uridylyltransferase | D-galactopyranose 1-phosphate + UDPglucose ⇌ D-Glucose 1-phosphate + UDP-D-galactose(2-) | cytosol | 2.7.7.12 | - | -
GALU: UTP-Glucose-1-Phosphate Uridylyltransferase | D-Glucose 1-phosphate + H+ + UTP ⇌ Diphosphate + UDPglucose | cytosol | 2.7.7.9 | A177_RS10435 or A177_RS06430 or WP_000718995.1 or WP_000183060.1 | -
LHAH: 1,4-Lactone hydroxyacylhydrolase | 1,4-Lactone + H2O ⇌ 4-Hydroxyacid + H+ | cytosol | - | WP_000635528.1 or WP_000152940.1 | -